# Fatty acid metabolism - Galeopterus variegatus (Sunda flying lemur) (part 2 of 2)
KEGG pathway gvr01212
Organism: Galeopterus variegatus (Sunda flying lemur) (Eukaryotes > Animals > Mammals > Dermoptera)
Projected from a reference pathway through KEGG orthologs, so not all of it need apply to this organism.

beta-Oxidation (module M00087, complete in this genome):
Step 25: Butanoyl-CoA <=> Crotonoyl-CoA. Butanoyl-CoA + FAD <=> FADH2 + Crotonoyl-CoA (R01175, EC 1.3.3.6, 1.3.8.1, 1.3.8.7). Catalysed by acyl-CoA oxidase: ACOX1, ACOX3; butyryl-CoA dehydrogenase: ACADS; acyl-CoA dehydrogenase: ACADM; short-chain 2-methylacyl-CoA dehydrogenase: ACADSB.
Step 26: Crotonoyl-CoA <=> (S)-3-Hydroxybutanoyl-CoA. (S)-3-Hydroxybutanoyl-CoA <=> Crotonoyl-CoA + H2O (R03026, EC 4.2.1.17). Catalysed by enoyl-CoA hydratase: ECHS1; enoyl-CoA hydratase / 3-hydroxyacyl-CoA dehydrogenase / 3,2-trans-enoyl-CoA isomerase: EHHADH; enoyl-CoA hydratase / long-chain 3-hydroxyacyl-CoA dehydrogenase: HADHA.
Step 27: (S)-3-Hydroxybutanoyl-CoA <=> Acetoacetyl-CoA. (S)-3-Hydroxybutanoyl-CoA + NAD+ <=> Acetoacetyl-CoA + NADH + H+ (R01975, EC 1.1.1.35). Catalysed by 3-hydroxyacyl-CoA dehydrogenase: HADH; enoyl-CoA hydratase / 3-hydroxyacyl-CoA dehydrogenase / 3,2-trans-enoyl-CoA isomerase: EHHADH.
Step 28: Acetoacetyl-CoA <=> Acetyl-CoA. 2 Acetyl-CoA <=> CoA + Acetoacetyl-CoA (R00238, EC 2.3.1.16, 2.3.1.9). Catalysed by acetyl-CoA C-acetyltransferase: ACAT1, ACAT2; acetyl-CoA acyltransferase 2: ACAA2; acetyl-CoA acyltransferase: HADHB; acetyl-CoA acyltransferase 1: ACAA1.

Fatty acid elongation in mitochondria (module M00085, complete in this genome):
Step 1: Acyl-CoA + Acetyl-CoA => 3-Oxoacyl-CoA. Acyl-CoA + Acetyl-CoA <=> CoA + 3-Oxoacyl-CoA (R00391, EC 2.3.1.16). Catalysed by acetyl-CoA acyltransferase 2: ACAA2; acetyl-CoA acyltransferase: HADHB.
Step 2: 3-Oxoacyl-CoA => (3S)-3-Hydroxyacyl-CoA. (3S)-3-Hydroxyacyl-CoA + NAD+ <=> 3-Oxoacyl-CoA + NADH + H+ (R01778, EC 1.1.1.211, 1.1.1.35). Catalysed by 3-hydroxyacyl-CoA dehydrogenase: HADH; enoyl-CoA hydratase / long-chain 3-hydroxyacyl-CoA dehydrogenase: HADHA.
Step 3: (3S)-3-Hydroxyacyl-CoA => trans-2,3-Dehydroacyl-CoA. (3S)-3-Hydroxyacyl-CoA <=> trans-2,3-Dehydroacyl-CoA + H2O (R02685, EC 4.2.1.17). Catalysed by enoyl-CoA hydratase: ECHS1; enoyl-CoA hydratase / long-chain 3-hydroxyacyl-CoA dehydrogenase: HADHA.
Step 4: trans-2,3-Dehydroacyl-CoA => Acyl-CoA. Acyl-CoA + NADP+ <=> trans-2,3-Dehydroacyl-CoA + NADPH + H+ (R07162, EC 1.3.1.38). Catalysed by mitochondrial enoyl-[acyl-carrier protein] reductase / trans-2-enoyl-CoA reductase: MECR.
Step 5: From the substrate of step 1: Butanoyl-CoA + Acetyl-CoA <=> 3-Oxohexanoyl-CoA. Reaction R01177 (ACAT1, ACAT2, ACAA2, HADHB, ACAA1), as in step 24 of module M00087.
Step 6: 3-Oxohexanoyl-CoA <=> (S)-Hydroxyhexanoyl-CoA. Reaction R04748 (HADH, EHHADH, HADHA), as in step 23 of module M00087.
Step 7: (S)-Hydroxyhexanoyl-CoA <=> trans-Hex-2-enoyl-CoA. Reaction R04749 (ECHS1, EHHADH, HADHA), as in step 22 of module M00087.
Step 8: trans-Hex-2-enoyl-CoA => Hexanoyl-CoA. trans-Hex-2-enoyl-CoA + NADPH + H+ <=> Hexanoyl-CoA + NADP+ (R06985, EC 1.3.1.38). Catalysed by mitochondrial enoyl-[acyl-carrier protein] reductase / trans-2-enoyl-CoA reductase: MECR.
Step 9: Hexanoyl-CoA + Acetyl-CoA <=> 3-Oxooctanoyl-CoA. Reaction R04747 (ACAA2, HADHB, ACAA1), as in step 20 of module M00087.
Step 10: 3-Oxooctanoyl-CoA <=> (S)-3-Hydroxyoctanoyl-CoA. Reaction R04745 (HADH, EHHADH, HADHA), as in step 19 of module M00087.
Step 11: (S)-3-Hydroxyoctanoyl-CoA <=> trans-Oct-2-enoyl-CoA. Reaction R04746 (ECHS1, EHHADH, HADHA), as in step 18 of module M00087.
Step 12: trans-Oct-2-enoyl-CoA => Octanoyl-CoA. Octanoyl-CoA + NADP+ <=> trans-Oct-2-enoyl-CoA + NADPH + H+ (R03776, EC 1.3.1.38). Catalysed by mitochondrial enoyl-[acyl-carrier protein] reductase / trans-2-enoyl-CoA reductase: MECR.
Step 13: Octanoyl-CoA + Acetyl-CoA <=> 3-Oxodecanoyl-CoA. Reaction R03778 (ACAA2, HADHB, ACAA1), as in step 16 of module M00087.
Step 14: 3-Oxodecanoyl-CoA <=> (S)-Hydroxydecanoyl-CoA. Reaction R04743 (HADH, EHHADH, HADHA), as in step 15 of module M00087.
Step 15: (S)-Hydroxydecanoyl-CoA <=> trans-Dec-2-enoyl-CoA. Reaction R04744 (ECHS1, EHHADH, HADHA), as in step 14 of module M00087.
Step 16: trans-Dec-2-enoyl-CoA => Decanoyl-CoA. Decanoyl-CoA + NADP+ <=> trans-Dec-2-enoyl-CoA + NADPH + H+ (R04753, EC 1.3.1.38). Catalysed by mitochondrial enoyl-[acyl-carrier protein] reductase / trans-2-enoyl-CoA reductase: MECR.
Step 17: Decanoyl-CoA + Acetyl-CoA <=> 3-Oxododecanoyl-CoA. Reaction R04742 (ACAA2, HADHB, ACAA1), as in step 12 of module M00087.
Step 18: 3-Oxododecanoyl-CoA <=> (S)-3-Hydroxydodecanoyl-CoA. Reaction R04741 (HADH, EHHADH, HADHA), as in step 11 of module M00087.
Step 19: (S)-3-Hydroxydodecanoyl-CoA <=> 2-trans-Dodecenoyl-CoA. Reaction R04170 (ECHS1, EHHADH, HADHA), as in step 10 of module M00087.
Step 20: 2-trans-Dodecenoyl-CoA => Lauroyl-CoA. Lauroyl-CoA + NADP+ <=> 2-trans-Dodecenoyl-CoA + NADPH + H+ (R03856, EC 1.3.1.38). Catalysed by mitochondrial enoyl-[acyl-carrier protein] reductase / trans-2-enoyl-CoA reductase: MECR.
Step 21: Lauroyl-CoA + Acetyl-CoA <=> 3-Oxotetradecanoyl-CoA. Reaction R03858 (ACAA2, HADHB, ACAA1), as in step 8 of module M00087.
Step 22: 3-Oxotetradecanoyl-CoA <=> (S)-3-Hydroxytetradecanoyl-CoA. Reaction R04739 (HADH, EHHADH, HADHA), as in step 7 of module M00087.
Step 23: (S)-3-Hydroxytetradecanoyl-CoA <=> trans-Tetradec-2-enoyl-CoA. Reaction R04740 (ECHS1, EHHADH, HADHA), as in step 6 of module M00087.
Step 24: trans-Tetradec-2-enoyl-CoA => Tetradecanoyl-CoA. Tetradecanoyl-CoA + NADP+ <=> trans-Tetradec-2-enoyl-CoA + NADPH + H+ (R03989, EC 1.3.1.38). Catalysed by mitochondrial enoyl-[acyl-carrier protein] reductase / trans-2-enoyl-CoA reductase: MECR.
Step 25: Tetradecanoyl-CoA + Acetyl-CoA <=> 3-Oxopalmitoyl-CoA. Reaction R03991 (ACAA2, HADHB, ACAA1), as in step 4 of module M00087.
Step 26: 3-Oxopalmitoyl-CoA <=> (S)-3-Hydroxyhexadecanoyl-CoA. Reaction R04737 (HADH, EHHADH, HADHA), as in step 3 of module M00087.
Step 27: (S)-3-Hydroxyhexadecanoyl-CoA <=> trans-Hexadec-2-enoyl-CoA. Reaction R04738 (ECHS1, EHHADH, HADHA), as in step 2 of module M00087.
Step 28: trans-Hexadec-2-enoyl-CoA => Palmitoyl-CoA. Palmitoyl-CoA + NADP+ <=> trans-Hexadec-2-enoyl-CoA + NADPH + H+ (R01278, EC 1.3.1.38). Catalysed by mitochondrial enoyl-[acyl-carrier protein] reductase / trans-2-enoyl-CoA reductase: MECR.

beta-Oxidation, peroxisome, VLCFA (module M00861, complete in this genome):
Step 1: (6Z,9Z,12Z,15Z,18Z,21Z)-Tetracosahexaenoyl-CoA => (2E,6Z,9Z,12Z,15Z,18Z,21Z)-Tetracosaheptaenoyl-CoA. (6Z,9Z,12Z,15Z,18Z,21Z)-Tetracosahexaenoyl-CoA + Oxygen <=> (2E,6Z,9Z,12Z,15Z,18Z,21Z)-Tetracosaheptaenoyl-CoA + Hydrogen peroxide (R07934, EC 1.3.3.6). Catalysed by acyl-CoA oxidase: ACOX1, ACOX3.
Step 2: (2E,6Z,9Z,12Z,15Z,18Z,21Z)-Tetracosaheptaenoyl-CoA => (3R,6Z,9Z,12Z,15Z,18Z,21Z)-3-Hydroxytetracosahexaenoyl-CoA. (3R,6Z,9Z,12Z,15Z,18Z,21Z)-3-Hydroxytetracosahexaenoyl-CoA <=> (2E,6Z,9Z,12Z,15Z,18Z,21Z)-Tetracosaheptaenoyl-CoA + H2O (R07935, EC 4.2.1.119). Catalysed by (3R)-3-hydroxyacyl-CoA dehydrogenase / 3a,7a,12a-trihydroxy-5b-cholest-24-enoyl-CoA hydratase / enoyl-CoA hydratase 2: HSD17B4 (103605910).
Step 3: (3R,6Z,9Z,12Z,15Z,18Z,21Z)-3-Hydroxytetracosahexaenoyl-CoA => (6Z,9Z,12Z,15Z,18Z,21Z)-3-Oxotetracosahexaenoyl-CoA. (3R,6Z,9Z,12Z,15Z,18Z,21Z)-3-Hydroxytetracosahexaenoyl-CoA + NAD+ <=> (6Z,9Z,12Z,15Z,18Z,21Z)-3-Oxotetracosahexaenoyl-CoA + NADH + H+ (R07936, EC 1.1.1.-). Catalysed by (3R)-3-hydroxyacyl-CoA dehydrogenase / 3a,7a,12a-trihydroxy-5b-cholest-24-enoyl-CoA hydratase / enoyl-CoA hydratase 2: HSD17B4.
Step 4: (6Z,9Z,12Z,15Z,18Z,21Z)-3-Oxotetracosahexaenoyl-CoA => (4Z,7Z,10Z,13Z,16Z,19Z)-Docosahexaenoyl-CoA. (4Z,7Z,10Z,13Z,16Z,19Z)-Docosahexaenoyl-CoA + Acetyl-CoA <=> CoA + (6Z,9Z,12Z,15Z,18Z,21Z)-3-Oxotetracosahexaenoyl-CoA (R07937, EC 2.3.1.16, 2.3.1.176). Catalysed by acetyl-CoA acyltransferase 1: ACAA1; sterol carrier protein 2: SCP2 (103595947).
Step 5: New starting compound: (6Z,9Z,12Z,15Z,18Z)-Tetracosapentaenoyl-CoA => (2E,6Z,9Z,12Z,15Z,18Z)-Tetracosahexaenoyl-CoA. (6Z,9Z,12Z,15Z,18Z)-Tetracosapentaenoyl-CoA + Oxygen <=> (2E,6Z,9Z,12Z,15Z,18Z)-Tetracosahexaenoyl-CoA + Hydrogen peroxide (R07950, EC 1.3.3.6). Catalysed by acyl-CoA oxidase: ACOX1, ACOX3.
Step 6: (2E,6Z,9Z,12Z,15Z,18Z)-Tetracosahexaenoyl-CoA => (3R,6Z,9Z,12Z,15Z,18Z)-3-Hydroxytetracosapentaenoyl-CoA. (3R,6Z,9Z,12Z,15Z,18Z)-3-Hydroxytetracosapentaenoyl-CoA <=> (2E,6Z,9Z,12Z,15Z,18Z)-Tetracosahexaenoyl-CoA + H2O (R07951, EC 4.2.1.119). Catalysed by (3R)-3-hydroxyacyl-CoA dehydrogenase / 3a,7a,12a-trihydroxy-5b-cholest-24-enoyl-CoA hydratase / enoyl-CoA hydratase 2: HSD17B4.
Step 7: (3R,6Z,9Z,12Z,15Z,18Z)-3-Hydroxytetracosapentaenoyl-CoA => (6Z,9Z,12Z,15Z,18Z)-3-Oxotetracosapentaenoyl-CoA. (3R,6Z,9Z,12Z,15Z,18Z)-3-Hydroxytetracosapentaenoyl-CoA + NAD+ <=> (6Z,9Z,12Z,15Z,18Z)-3-Oxotetracosapentaenoyl-CoA + NADH + H+ (R07952, EC 1.1.1.-). Catalysed by (3R)-3-hydroxyacyl-CoA dehydrogenase / 3a,7a,12a-trihydroxy-5b-cholest-24-enoyl-CoA hydratase / enoyl-CoA hydratase 2: HSD17B4.
Step 8: (6Z,9Z,12Z,15Z,18Z)-3-Oxotetracosapentaenoyl-CoA => (4Z,7Z,10Z,13Z,16Z)-Docosapentaenoyl-CoA. (4Z,7Z,10Z,13Z,16Z)-Docosapentaenoyl-CoA + Acetyl-CoA <=> CoA + (6Z,9Z,12Z,15Z,18Z)-3-Oxotetracosapentaenoyl-CoA (R07953, EC 2.3.1.16, 2.3.1.176). Catalysed by acetyl-CoA acyltransferase 1: ACAA1; sterol carrier protein 2: SCP2.

Fatty acid biosynthesis, initiation (module M00082, complete in this genome):
Step 1: Acetyl-CoA => Malonyl-CoA. ATP + Acetyl-CoA + HCO3- <=> ADP + Orthophosphate + Malonyl-CoA (R00742, EC 6.4.1.2). Catalysed by acetyl-CoA carboxylase / biotin carboxylase 1: 103601428.
Step 2: Malonyl-CoA => Malonyl-[acyl-carrier protein]. Malonyl-CoA + Acyl-carrier protein <=> CoA + Malonyl-[acyl-carrier protein] (R01626, EC 2.3.1.39, 2.3.1.85). Catalysed by [acyl-carrier-protein] S-malonyltransferase: MCAT (103595194); fatty acid synthase, animal type: FASN.
Step 3: From the substrate of step 1: Acetyl-CoA => Acetyl-[acyl-carrier protein]. Acetyl-CoA + Acyl-carrier protein <=> CoA + Acetyl-[acyl-carrier protein] (R01624, EC 2.3.1.85). Catalysed by fatty acid synthase, animal type: FASN.
Step 4: Acetyl-[acyl-carrier protein] + Malonyl-[acyl-carrier protein] => Acetoacetyl-[acp]. Reaction R04355 (FASN, OXSM), as in step 1 of module M00083.

Further reactions:
Hexadecanoic acid => Palmitoyl-CoA. ATP + Hexadecanoic acid + CoA <=> AMP + Palmitoyl-CoA + Diphosphate (R01280, EC 6.2.1.3). Catalysed by long-chain-fatty-acid---CoA ligase: ACSL4 (103585646), ACSL5 (103587704), ACSL6 (103590057), ACSL1 (103605585), ACSL3 (103609293); long-chain-fatty-acid---CoA ligase: ACSBG1 (103591952), ACSBG2 (103592938), 103592948.
Hexadecanoyl-[acp] => Hexadecanoic acid. Hexadecanoyl-[acp] + H2O <=> Acyl-carrier protein + Hexadecanoic acid (R01706, EC 2.3.1.85). Catalysed by fatty acid synthase, animal type: FASN.
Hexadecanoyl-[acp] => 3-Oxostearoyl-[acp]. Hexadecanoyl-[acp] + Malonyl-[acyl-carrier protein] <=> 3-Oxostearoyl-[acp] + Acyl-carrier protein + CO2 (R07762, EC 2.3.1.179, 2.3.1.199). Catalysed by 3-oxoacyl-[acyl-carrier-protein] synthase II: OXSM; elongation of very long chain fatty acids protein 6: ELOVL6 (103588496).
Palmitoyl-CoA => Hexadecanoic acid. Palmitoyl-CoA + H2O <=> CoA + Hexadecanoic acid (R01274, EC 3.1.2.22). Catalysed by palmitoyl-protein thioesterase: PPT1 (103596585), PPT2 (103603634).
Palmitoyl-CoA => 3-Oxostearoyl-CoA. Malonyl-CoA + Palmitoyl-CoA <=> 3-Oxostearoyl-CoA + CoA + CO2 (R07758, EC 2.3.1.199). Catalysed by elongation of very long chain fatty acids protein 6: ELOVL6.
3-Oxostearoyl-CoA => 3-Hydroxyoctadecanoyl-CoA. 3-Oxostearoyl-CoA + NADPH + H+ <=> 3-Hydroxyoctadecanoyl-CoA + NADP+ (R07759, EC 1.1.1.330). Catalysed by 17beta-estradiol 17-dehydrogenase / very-long-chain 3-oxoacyl-CoA reductase: HSD17B12 (103602946).
3-Hydroxyoctadecanoyl-CoA => (2E)-Octadecenoyl-CoA. 3-Hydroxyoctadecanoyl-CoA <=> (2E)-Octadecenoyl-CoA + H2O (R07760, EC 4.2.1.134). Catalysed by very-long-chain (3R)-3-hydroxyacyl-CoA dehydratase: HACD2 (103588669), HACD3 (103592585), HACD1 (103600194), HACD4 (103608245).
(2E)-Octadecenoyl-CoA => Stearoyl-CoA. (2E)-Octadecenoyl-CoA + NADPH + H+ <=> Stearoyl-CoA + NADP+ (R07761, EC 1.3.1.93). Catalysed by very-long-chain enoyl-CoA reductase: TECR (103585157).
Links Stearoyl-CoA and Oleoyl-CoA. Stearoyl-CoA + 2 Ferrocytochrome b5 + Oxygen + 2 H+ <=> Oleoyl-CoA + 2 Ferricytochrome b5 + 2 H2O (R02222, EC 1.14.19.1). Catalysed by stearoyl-CoA desaturase (Delta-9 desaturase): SCD5 (103587697), SCD (103588802).
Linoleoyl-CoA => gamma-Linolenoyl-CoA. Linoleoyl-CoA + 2 Ferrocytochrome b5 + Oxygen + 2 H+ <=> gamma-Linolenoyl-CoA + 2 Ferricytochrome b5 + 2 H2O (R03814, EC 1.14.19.3). Catalysed by acyl-CoA 6-desaturase (Delta-6 desaturase): FADS2 (103604810).
(9Z,12Z,15Z)-Octadecatrienoyl-CoA => (6Z,9Z,12Z,15Z)-Octadecatetraenoyl-CoA. (9Z,12Z,15Z)-Octadecatrienoyl-CoA + 2 Ferrocytochrome b5 + Oxygen + 2 H+ <=> (6Z,9Z,12Z,15Z)-Octadecatetraenoyl-CoA + 2 Ferricytochrome b5 + 2 H2O (R07933, EC 1.14.19.3). Catalysed by acyl-CoA 6-desaturase (Delta-6 desaturase): FADS2.
Oleoyl-CoA => (6Z,9Z)-Octadecadienoyl-CoA. Oleoyl-CoA + 2 Ferrocytochrome b5 + Oxygen + 2 H+ <=> (6Z,9Z)-Octadecadienoyl-CoA + 2 Ferricytochrome b5 + 2 H2O (R12167, EC 1.14.19.3). Catalysed by acyl-CoA 6-desaturase (Delta-6 desaturase): FADS2.
L-Palmitoylcarnitine => Palmitoyl-CoA. Palmitoyl-CoA + L-Carnitine <=> CoA + L-Palmitoylcarnitine (R01923, EC 2.3.1.21). Catalysed by carnitine O-palmitoyltransferase 1, liver isoform: CPT1A (103606571); carnitine O-palmitoyltransferase 2: CPT2 (103602728); carnitine O-palmitoyltransferase 1, muscle isoform: CPT1B (103591311); carnitine O-palmitoyltransferase 1, brain isoform: CPT1C (103592593).
(9Z,12Z,15Z,18Z,21Z)-Tetracosapentaenoyl-CoA => (6Z,9Z,12Z,15Z,18Z,21Z)-Tetracosahexaenoyl-CoA. (9Z,12Z,15Z,18Z,21Z)-Tetracosapentaenoyl-CoA + 2 Ferrocytochrome b5 + Oxygen + 2 H+ <=> (6Z,9Z,12Z,15Z,18Z,21Z)-Tetracosahexaenoyl-CoA + 2 Ferricytochrome b5 + 2 H2O (R11110, EC 1.14.19.3). Catalysed by acyl-CoA 6-desaturase (Delta-6 desaturase): FADS2.
(9Z,12Z,15Z,18Z)-Tetracosatetraenoyl-CoA => (6Z,9Z,12Z,15Z,18Z)-Tetracosapentaenoyl-CoA. (9Z,12Z,15Z,18Z)-Tetracosatetraenoyl-CoA + 2 Ferrocytochrome b5 + Oxygen + 2 H+ <=> (6Z,9Z,12Z,15Z,18Z)-Tetracosapentaenoyl-CoA + 2 Ferricytochrome b5 + 2 H2O (R11111, EC 1.14.19.3). Catalysed by acyl-CoA 6-desaturase (Delta-6 desaturase): FADS2.
Icosenoyl-CoA => (8Z,11Z)-Icosadienoyl-CoA. Icosenoyl-CoA + 2 Ferrocytochrome b5 + Oxygen + 2 H+ <=> (8Z,11Z)-Icosadienoyl-CoA + 2 Ferricytochrome b5 + 2 H2O (R12168, EC 1.14.19.3). Catalysed by acyl-CoA 6-desaturase (Delta-6 desaturase): FADS2.
(8Z,11Z)-Icosadienoyl-CoA => (5Z,8Z,11Z)-Icosatrienoyl-CoA. (8Z,11Z)-Icosadienoyl-CoA + 2 Ferrocytochrome b5 + Oxygen + 2 H+ <=> (5Z,8Z,11Z)-Icosatrienoyl-CoA + 2 Ferricytochrome b5 + 2 H2O (R12169, EC 1.14.19.44). Catalysed by acyl-CoA (8-3)-desaturase (Delta-5 desaturase): FADS1 (103604811).
(11Z,14Z,17Z)-Icosatrienoyl-CoA => (8Z,11Z,14Z,17Z)-Icosatetraenoyl-CoA. (11Z,14Z,17Z)-Icosatrienoyl-CoA + 2 Ferrocytochrome b5 + Oxygen + 2 H+ <=> (8Z,11Z,14Z,17Z)-Icosatetraenoyl-CoA + 2 Ferricytochrome b5 + 2 H2O (R12170, EC 1.14.19.3). Catalysed by acyl-CoA 6-desaturase (Delta-6 desaturase): FADS2.
(8Z,11Z,14Z,17Z)-Icosatetraenoyl-CoA => (5Z,8Z,11Z,14Z,17Z)-Icosapentaenoyl-CoA. (8Z,11Z,14Z,17Z)-Icosatetraenoyl-CoA + 2 Ferrocytochrome b5 + Oxygen + 2 H+ <=> (5Z,8Z,11Z,14Z,17Z)-Icosapentaenoyl-CoA + 2 Ferricytochrome b5 + 2 H2O (R11060, EC 1.14.19.44). Catalysed by acyl-CoA (8-3)-desaturase (Delta-5 desaturase): FADS1.
(11Z,14Z)-Icosadienoyl-CoA => 8,11,14-Eicosatrienoyl-CoA. (11Z,14Z)-Icosadienoyl-CoA + 2 Ferrocytochrome b5 + Oxygen + 2 H+ <=> 8,11,14-Eicosatrienoyl-CoA + 2 Ferricytochrome b5 + 2 H2O (R12171, EC 1.14.19.3). Catalysed by acyl-CoA 6-desaturase (Delta-6 desaturase): FADS2.
8,11,14-Eicosatrienoyl-CoA => Arachidonyl-CoA. 8,11,14-Eicosatrienoyl-CoA + 2 Ferrocytochrome b5 + Oxygen + 2 H+ <=> Arachidonyl-CoA + 2 Ferricytochrome b5 + 2 H2O (R11059, EC 1.14.19.44). Catalysed by acyl-CoA (8-3)-desaturase (Delta-5 desaturase): FADS1.
Malonate => Malonyl-CoA. ATP + Malonate + CoA <=> AMP + Diphosphate + Malonyl-CoA (R12300, EC 6.2.1.76, 6.2.1.-). Catalysed by malonyl-CoA/methylmalonyl-CoA synthetase: ACSF3 (103581547).

Other genes on the map:
ELOVL2 (103597257): elongation of very long chain fatty acids protein 2 [K10205; EC 2.3.1.199]
ELOVL5 (103608501): elongation of very long chain fatty acids protein 5 [K10244; EC 2.3.1.199]
ELOVL1 (103598280): elongation of very long chain fatty acids protein 1 [K10247; EC 2.3.1.199]
ELOVL3 (103588096): elongation of very long chain fatty acids protein 3 [K10248; EC 2.3.1.199]
ELOVL4 (103598555): elongation of very long chain fatty acids protein 4 [K10249; EC 2.3.1.199]
ELOVL7 (103602280): elongation of very long chain fatty acids protein 7 [K10250; EC 2.3.1.199]
HSD17B8 (103597939): estradiol 17-beta-dehydrogenase 8 isoform X1 [K13370; EC 1.1.1.62, 1.1.1.239]

Modules complete in this genome:
beta-Oxidation, acyl-CoA synthesis (M00086)
Fatty acid elongation in endoplasmic reticulum (M00415)
Fatty acid biosynthesis, initiation (M00082)
Fatty acid biosynthesis, elongation (M00083)
Fatty acid elongation in mitochondria (M00085)
beta-Oxidation (M00087)
beta-Oxidation, peroxisome, VLCFA (M00861)
